Zymomonas_mobilis_subsp__mobilis_ATCC_10988_SEED_model (Waschina/gapseqEval), a genome-scale metabolic model of Zymomonas mobilis: subsystems with one or two reactions
The model file names no subsystems; reactions are grouped by the subsystem or pathway that their identifiers have in BiGG, VMH, KEGG or MetaCyc, so a group may be only a fragment of its pathway.

Lysine degradation
1. 6-Amino-2-oxohexanoate cyclation
   2-Oxo-6-aminocaproate -> H2O + H+ + delta1-Piperideine-2-carboxylate  (cytosol_0)
   Genes: unknown gene

superpathway of ergosterol biosynthesis I
1. Squalene synthase, EC 2.5.1.21
   2 PPi + H+ + NADP + Supraene -> NADPH + 2 Farnesyldiphosphate  (cytosol_0)
   Genes: unknown gene

Valine, leucine and isoleucine biosynthesis
1. L-Isoleucine:NAD+ oxidoreductase(deaminating), EC 1.4.1.9
   NAD + L-Isoleucine + H2O -> NH3 + H+ + NADH + 3MOP  (cytosol_0)
   Genes: unknown gene

Valine, leucine and isoleucine degradation
1. L-Isoleucine:oxygen oxidoreductase (deaminating), EC 1.4.3.2
   O2 + H2O + L-Isoleucine -> NH3 + H2O2 + 3MOP  (cytosol_0)
   Genes: unknown gene
2. L-leucine:NAD+ oxidoreductase(deaminating), EC 1.4.1.9
   NAD + H2O + L-Leucine -> H+ + NADH + 4MOP + NH3  (cytosol_0)
   Genes: unknown gene

superpathway of phospholipid biosynthesis I (bacteria)
1. acyl CoA sn glycerol 3 phosphate 1 O acyltransferase, EC 2.3.1.15
   strcoa + Glycerol-3-phosphate -> CoA + 1-octadecanoyl-sn-glycerol 3-phosphate  (cytosol_0)
   Genes: unknown gene

Fatty acid biosynthesis
1. FabH, EC 2.3.1.180
   CO2 + Acetoacetyl-ACP + CoA -> Malonyl-acyl-carrierprotein- + Acetyl-CoA  (cytosol_0)
   Genes: unknown gene
2. fatty-acyl-ACP hydrolase, EC 3.1.2.14
   ocdca + ACP -> H2O + Octadecanoyl-ACP  (cytosol_0)
   Genes: unknown gene

Vitamin B6 metabolism
1. ATP:pyridoxal 5'-phosphotransferase, EC 2.7.1.35
   ATP + Pyridoxal -> Pyridoxal phosphate + ADP + H+  (cytosol_0)
   Genes: unknown gene
2. Pyridoxal 5 phosphate synthase
   H+ + L-Glutamate + 3 H2O + Phosphate + Pyridoxal phosphate -> L-Glutamine + Glyceraldehyde3-phosphate + D-Ribulose5-phosphate  (cytosol_0)
   Genes: unknown gene

D-Alanine metabolism
1. alanine racemase, EC 5.1.1.1
   L-Alanine -> D-Alanine  (cytosol_0)
   Genes: unknown gene
2. D-AlanineD-Alanine ligase (ADP-forming), EC 6.3.2.4
   ATP + 2 D-Alanine -> H+ + Phosphate + ADP + Ala-Ala  (cytosol_0)
   Genes: unknown gene

L-leucine degradation I
1. 4 methyl 2 oxopentanoate NAD plus oxidoreductase CoA mehtylpropanoylating, EC 1.2.1.25
   CoA + NAD + 4MOP -> NADH + Isovaleryl-CoA + CO2  (cytosol_0)
   Genes: unknown gene

Glycolysis / Gluconeogenesis
1. Acetate:CoA ligase (AMP-forming), EC 6.2.1.1
   AMP + PPi + Acetyl-CoA + H+ -> Acetate + ATP + CoA  (cytosol_0)
   Genes: unknown gene
2. D glyceraldehyde 3 phosphate aldose ketose isomerase, EC 5.3.1.1
   Glyceraldehyde3-phosphate -> Glycerone-phosphate  (cytosol_0)
   Genes: unknown gene

Propanoate metabolism
1. glycerone phosphate phosphate lyase methylglyoxal forming, EC 4.2.3.3
   2-Oxopropanal + Phosphate -> Glycerone-phosphate  (cytosol_0)
   Genes: unknown gene
2. 1 aminocyclopropane 1 carboxylate aminohydrolase isomerizing, EC 3.5.99.7, 4.1.99.4-
   2-Oxobutyrate + NH3 -> 1-Aminocyclopropane-1-carboxylate + H2O  (cytosol_0)
   Genes: unknown gene

trehalose biosynthesis I
1. UDPglucose:D-glucose-6-phosphate 1-alpha-D-glucosyltransferase, EC 2.4.1.15
   Trehalose 6-phosphate + UDP -> UDP-glucose + D-glucose-6-phosphate  (cytosol_0)
   Genes: unknown gene

superpathway of chorismate metabolism
1. 1,4-dihydroxy-2-naphthoate octaprenyltransferase, EC 2.5.1.74
   Farnesylfarnesylgeraniol + 1-4-Dihydroxy-2-naphthoate -> CO2 + 2-Demethylmenaquinol 8 + PPi  (cytosol_0)
   Genes: unknown gene

poly(ribitol phosphate) wall teichoic acid biosynthesis I (B. subtilis)
1. UDP N acetyl D mannosamine N acetyl beta D glucosaminyldiphosphoundecaprenol beta 1 4 N acetylmannosaminyltransferase, EC 2.4.1.187
   Undecaprenyl diphospho N-acetyl-glucosamine + UDP-N-acetyl-D-mannosamine -> N-Acetyl-beta-D-mannosaminyl-1,4-N-acetyl-D- glucosaminyldiphosphoundecaprenol + UDP  (cytosol_0)
   Genes: unknown gene

Riboflavin metabolism
1. Riboflavin-5-phosphate phosphohydrolase (acid optimum), EC 3.1.3.-, 3.1.3.102, 3.1.3.2
   Riboflavin + Phosphate -> H2O + FMN  (cytosol_0)
   Genes: unknown gene
2. FAD nucleotidohydrolase, EC 3.6.1.18, 3.6.1.9
   2 H+ + AMP + FMN -> H2O + FAD  (cytosol_0)
   Genes: unknown gene

(aminomethyl)phosphonate degradation
1. diphosphate phosphohydrolase, EC 3.6.1.1
   H2O + PPi -> H+ + 2 Phosphate  (cytosol_0)
   Genes: unknown gene

enterobacterial common antigen biosynthesis
1. UDP N acetyl D glucosamine undecaprenyl phosphate N acetyl D glucosamine phosphotransferase, EC 2.7.8.33
   UDP-N-acetylglucosamine + Undecaprenylphosphate -> UMP + Undecaprenyl diphospho N-acetyl-glucosamine  (cytosol_0)
   Genes: unknown gene

Sulfur metabolism
1. AMP sulfite glutathione disulfide oxidoreductase adenosine 5 phosphosulfate forming, EC 1.8.4.9
   Oxidized glutathione + H+ + Sulfite + AMP -> APS + 2 GSH  (cytosol_0)
   Genes: unknown gene
2. L homocysteine hydrogen sulfide lyase deaminating 2 oxobutanoate forming, EC 4.4.1.2
   H2O + Homocysteine -> H2S + 2-Oxobutyrate + NH3 + H+  (cytosol_0)
   Genes: unknown gene

L-isoleucine degradation I
1. S 3 methyl 2 oxopentanoate NAD plus 2 oxidoreductase CoA methylbutanoylating, EC 1.2.1.-, 1.2.1.25
   CoA + NAD + 3MOP -> CO2 + 2-Methylbutyryl-CoA + NADH  (cytosol_0)
   Genes: unknown gene

Glyoxylate and dicarboxylate metabolism
1. L-Glutamate:ferredoxin oxidoreductase (transaminating), EC 1.4.7.1
   2-Oxoglutarate + 2 H+ + 2 Reducedferredoxin + L-Glutamine -> 2 Oxidizedferredoxin + 2 L-Glutamate  (cytosol_0)
   Genes: unknown gene

hydrogen oxidation III (anaerobic, NADP)
1. hydrogen:NADP+ oxidoreductase, EC 1.12.1.3
   NADPH + H+ -> H2 + NADP  (cytosol_0)
   Genes: unknown gene

Starch and sucrose metabolism
1. alpha,alpha-Trehalose-6-phosphate phosphoglucohydrolase, EC 3.2.1.122, 3.2.1.93
   D-Glucose + D-glucose-6-phosphate -> H2O + Trehalose 6-phosphate  (cytosol_0)
   Genes: unknown gene

ATP biosynthesis
1. F1 ATPase, EC 3.6.3.14, 7.1.2.2
   4 H+ [extracellular_0] + Phosphate [cytosol_0] + ADP [cytosol_0] -> ATP [cytosol_0] + 3 H+ [cytosol_0] + H2O [cytosol_0]
   Genes: unknown gene

Steroid biosynthesis
1. (S)-2,3-Epoxysqualene mutase (cyclizing, lanosterol-forming), EC 5.4.99.7
   Lanosterol -> Squalene 2,3-oxide  (cytosol_0)
   Genes: unknown gene

Thiamine metabolism
1. 1-Deoxy-D-xylulose-5-phosphate pyruvate-lyase (carboxylating), EC 2.2.1.7
   Pyruvate + Glyceraldehyde3-phosphate + H+ -> 1-deoxy-D-xylulose5-phosphate + CO2  (cytosol_0)
   Genes: unknown gene

Toluene degradation
1. 3-Cresol,NADPH:oxogen oxidoreductase (2-hydroxylating), EC 1.14.13.7
   H2O + NADP + 3-Methylcatechol -> H+ + NADPH + m-Cresol + O2  (cytosol_0)
   Genes: unknown gene

patulin biosynthesis
1. 6-Methylsalicylate carboxy-lyase, EC 4.1.1.52
   m-Cresol + CO2 -> 6-Methylsalicylate + H+  (cytosol_0)
   Genes: unknown gene
2. acyl CoA malonyl CoA C acyltransferase decarboxylating oxoacyl reducing thioester hydrolysing and cyclizing, EC 2.3.1.165
   4 CoA + H2O + NADP + 3 CO2 + 6-Methylsalicylate -> NADPH + 3 Malonyl-CoA + 3 H+ + Acetyl-CoA  (cytosol_0)
   Genes: unknown gene

Tyrosine metabolism
1. 4-Hydroxyphenylpyruvate:oxygen oxidoreductase (decarboxylating), EC 1.2.3.13
   2 p-hydroxyphenylpyruvate + O2 -> 2 4-Hydroxyphenylacetate + 2 CO2  (cytosol_0)
   Genes: unknown gene

Taurine and hypotaurine metabolism
1. acetyl CoA phosphate acetyltransferase, EC 2.3.1.8
   Acetylphosphate + CoA -> Acetyl-CoA + Phosphate  (cytosol_0)
   Genes: unknown gene

L-proline biosynthesis II (from arginine)
1. L-Citrulline N5-carbamoyldihydrolase, EC 3.5.1.20
   2 H+ + H2O + Citrulline -> NH3 + Ornithine + CO2  (cytosol_0)
   Genes: unknown gene

L-tyrosine degradation IV (to 4-methylphenol)
1. 4-hydroxyphenylacetate carboxy-lyase, EC 4.1.1.83
   4-Hydroxyphenylacetate + H+ -> CO2 + p-Cresol  (cytosol_0)
   Genes: unknown gene